Biotin metabolism in Bacteroides coprocola M16, DSM 17136
Subsystem of AGORA 1.03 Bacteroides coprocola M16, DSM 17136, a genome-scale metabolic model of Bacteroides coprocola M16, DSM 17136. It holds 17 reactions and 10 genes.

1. 8-amino-7-oxononanoate synthase, EC 2.3.1.47
   L-alanine + proton + Pimeloyl-CoA <=> 8-Amino-7-oxononanoate + carbon dioxide + Coenzyme A  (cytosol)
   Genes: 470145.6.peg.2472 and 470145.6.peg.655

2. adenosylmethionine-8-amino-7-oxononanoate transaminase, EC 2.6.1.62
   8-Amino-7-oxononanoate + S-Adenosyl-L-methionine <=> S-Adenosyl-4-methylthio-2-oxobutanoate + 7,8-Diaminononanoate  (cytosol)
   Genes: 470145.6.peg.654

3. dethiobiotin synthase, EC 6.3.3.3
   ATP + carbon dioxide + 7,8-Diaminononanoate => ADP + Dethiobiotin + 3 proton + hydrogenphosphate  (cytosol)
   Genes: 470145.6.peg.658

4. Biotin synthase, EC 2.8.1.6
   S-Adenosyl-L-methionine + Dethiobiotin + Sulfur => Biotin + 5-Deoxyadenosine + proton + L-methionine  (cytosol)
   Genes: 470145.6.peg.653

5. 8-amino-7-oxononanoate synthase (pimeloyl-ACP), EC 2.3.1.47
   L-alanine + proton + Pimeloyl-ACP <=> 8-Amino-7-oxononanoate + acyl carrier protein + carbon dioxide  (cytosol)
   Genes: 470145.6.peg.2472 or 470145.6.peg.655

6. biotin-[acetyl-CoA-carboxylase] ligase, irreversible
   Biotinyl-5-AMP + Diphosphate => ATP + Biotin + proton  (cytosol)
   Genes: 470145.6.peg.905

7. biotin-carboxyl-carrier-protein:carbon-dioxide ligase (ADP-forming)
   Holocarboxylase (biotin covalent bound to Lys residue of apoC) + ATP + Bicarbonate => ADP + Carboxybiotin-carboxyl-carrier protein + proton + hydrogenphosphate  (cytosol)
   Genes: 470145.6.peg.3420 and 470145.6.peg.3421 and 470145.6.peg.905

8. Malonyl-CoA methyltransferase BioC
   S-Adenosyl-L-methionine + Malonyl-CoA => S-Adenosyl-L-homocysteine + Malonyl-CoA methyl ester  (cytosol)

9. Malonyl-CoA condensation catalyzed by FabH
   proton + Malonyl-[acyl-carrier protein] + Malonyl-CoA methyl ester => 3-ketoglutaryl-ACP methyl ester + carbon dioxide + Coenzyme A  (cytosol)
   Genes: 470145.6.peg.657

10. 3-ketoacyl-ACP-reductase (FabG)
   3-ketoglutaryl-ACP methyl ester + proton + Nicotinamide adenine dinucleotide phosphate - reduced => 3-hydroxyglutaryl-ACP methyl ester + Nicotinamide adenine dinucleotide phosphate  (cytosol)
   Genes: 470145.6.peg.657

11. 3-hydroxyacyl-ACP-dehydratase (FabZ)
   3-hydroxyglutaryl-ACP methyl ester => Enoylglutaryl-ACP methyl ester + Water  (cytosol)
   Genes: 470145.6.peg.657

12. Enoyl-ACP-reductase (FabI)
   Enoylglutaryl-ACP methyl ester + proton + Nicotinamide adenine dinucleotide phosphate - reduced => Glutaryl-ACP methyl ester + Nicotinamide adenine dinucleotide phosphate  (cytosol)
   Genes: 470145.6.peg.657

13. Glutaryl-ACP condensation catalyzed by FabB or FabF
   Glutaryl-ACP methyl ester + proton + Malonyl-[acyl-carrier protein] => 3-ketopimeloyl-ACP methyl ester + acyl carrier protein + carbon dioxide  (cytosol)
   Genes: 470145.6.peg.657

14. 3-ketoacyl-ACP-reductase (FabG)
   3-ketopimeloyl-ACP methyl ester + proton + Nicotinamide adenine dinucleotide phosphate - reduced => 3-hydroxypimeloyl-ACP methyl ester + Nicotinamide adenine dinucleotide phosphate  (cytosol)
   Genes: 470145.6.peg.657

15. 3-hydroxyacyl-ACP-dehydratase (FabZ)
   3-hydroxypimeloyl-ACP methyl ester => Enoylpimeloyl-ACP methyl ester + Water  (cytosol)
   Genes: 470145.6.peg.657

16. Enoyl-ACP-reductase (FabI)
   Enoylpimeloyl-ACP methyl ester + proton + Nicotinamide adenine dinucleotide phosphate - reduced => Nicotinamide adenine dinucleotide phosphate + Pimeloyl-ACP methyl ester  (cytosol)
   Genes: 470145.6.peg.657

17. Cleavage of ester from pimeloyl-ACP methyl ester (BioH)
   Water + Pimeloyl-ACP methyl ester => proton + methanol + Pimeloyl-ACP  (cytosol)
   Genes: 470145.6.peg.656